KBase model GCF_000341345.1: Arginine and proline metabolism
Organism: Corynebacterium halotolerans YIM 70093 = DSM 44683
20 reactions and 18 genes.
The model file names no subsystems; reactions are grouped by the subsystem or pathway that their identifiers have in BiGG, VMH, KEGG or MetaCyc, so a group may be only a fragment of its pathway.

reaction | equation | compartment | EC | gene rule | PMID
rxn01637_c0: N2-Acetyl-L-ornithine:2-oxoglutarate aminotransferase | 2-Oxoglutarate + N-Acetylornithine ⇌ L-Glutamate + 2-Acetamido-5-oxopentanoate | cytosol | 2.6.1.11 | A605_RS06935 | -
rxn00179_c0: ATP:L-glutamate 5-phosphotransferase | ATP + L-Glutamate ⇌ ADP + L-Glutamyl 5-phosphate | cytosol | 2.7.2.11 | A605_RS11060 | -
rxn02373_c0: L-glutamate-5-semialdehyde:NADP+ 5-oxidoreductase (phosphorylating) | NADPH + H+ + L-Glutamyl 5-phosphate → NADP + Phosphate + L-Glutamate5-semialdehyde | cytosol | 1.2.1.41 | A605_RS11045 | -
rxn02374_c0: L-glutamate 5-semialdehyde dehydratase (spontaneous) | L-Glutamate5-semialdehyde → H2O + H+ + 1-Pyrroline-5-carboxylate | cytosol | - | - | -
rxn09188_c0: Proline dehydrogenase | FAD + L-Proline ⇌ FADH2 + 1-Pyrroline-5-carboxylate | cytosol | 1.5.99.8 | A605_RS12940 | -
rxn00931_c0: L-Proline:NADP+ 5-oxidoreductase | NADP + L-Proline ⇌ NADPH + 2 H+ + 1-Pyrroline-5-carboxylate | cytosol | 1.5.1.2 | A605_RS02035 | -
rxn00929_c0: L-Proline:NAD+ 5-oxidoreductase | NAD + L-Proline ⇌ NADH + 2 H+ + 1-Pyrroline-5-carboxylate | cytosol | 1.5.1.2 | A605_RS02035 | -
rxn00183_c0: L-Glutamate 5-semialdehyde:NAD+ oxidoreductase | H2O + NAD + L-Glutamate5-semialdehyde → NADH + L-Glutamate + 2 H+ | cytosol | 1.2.1.88, 1.5.1.12 | A605_RS12940 | -
rxn00192_c0: Acetyl-CoA:L-glutamate N-acetyltransferase | Acetyl-CoA + L-Glutamate → CoA + H+ + N-Acetyl-L-glutamate | cytosol | 2.3.1.1 | A605_RS06925 | -
rxn01636_c0: N2-Acetyl-L-ornithine:L-glutamate N-acetyltransferase | L-Glutamate + N-Acetylornithine ⇌ Ornithine + N-Acetyl-L-glutamate | cytosol | 2.3.1.35 | A605_RS06925 | -
rxn00471_c0: L-ornithine ammonia-lyase (cyclizing; L-proline-forming) | Ornithine → NH3 + L-Proline | cytosol | 4.3.1.12 | A605_RS01110 | -
rxn01019_c0: Carbamoyl-phosphate:L-ornithine carbamoyltransferase | Ornithine + Carbamoylphosphate → Phosphate + H+ + Citrulline | cytosol | 2.1.3.3 | A605_RS06940 | -
rxn00470_c0: L-ornithine carboxy-lyase (putrescine-forming) | Ornithine + H+ → CO2 + Putrescine | cytosol | 4.1.1.17 | - | -
rxn01917_c0: ATP:N-acetyl-L-glutamate 5-phosphotransferase | ATP + N-Acetyl-L-glutamate ⇌ ADP + n-acetylglutamyl-phosphate | cytosol | 2.7.2.8 | A605_RS06930 | -
rxn02465_c0: N-acetyl-L-glutamate-5-semialdehyde:NADP+ 5-oxidoreductase (phosphrylating) | NADPH + H+ + n-acetylglutamyl-phosphate → NADP + Phosphate + 2-Acetamido-5-oxopentanoate | cytosol | 1.2.1.38 | A605_RS06920 | -
rxn02275_c0: 4-Guanidinobutanamide amidohydrolase | H2O + 4-Guanidinobutanamide → NH3 + 4-Guanidinobutanoate | cytosol | 3.5.1.4 | A605_RS12900 | -
rxn02359_c0: trans-4-Hydroxy-L-proline:(acceptor) oxidoreductase | FAD + trans-4-Hydroxy-L-proline ⇌ FADH2 + 3-Hydroxy-L-1-pyrroline-5-carboxylate | cytosol | 1.5.-.- | A605_RS12940 | -
rxn01459_c0: 4-Aminobutyraldehyde:NAD+ oxidoreductase | H2O + NADP + 4-Aminobutanal → NADPH + 2 H+ + GABA | cytosol | 1.2.1.3 | A605_RS07315 and A605_RS12915 and A605_RS00830 and A605_RS14095 and A605_RS05555 and A605_RS02660 | -
rxn01851_c0: 4-aminobutanal:NAD+ 1-oxidoreductase | H2O + NAD + 4-Aminobutanal → NADH + 2 H+ + GABA | cytosol | 1.2.1.-, 1.2.1.19, 1.2.1.3 | A605_RS07315 and A605_RS12915 and A605_RS00830 and A605_RS14095 and A605_RS05555 and A605_RS02660 | -
rxn00002_c0: Urea-1-carboxylate amidohydrolase | H2O + 3 H+ + Allophanate → 2 CO2 + 2 NH3 | cytosol | 3.5.1.54 | A605_RS04675 | -